Drug metabolism - cytochrome P450 in Lactobacillus delbrueckii subsp. bulgaricus
Subsystem of 1585.34 (Tjmoutinho/Lactobacillus), a genome-scale metabolic model of Lactobacillus delbrueckii subsp. bulgaricus. It holds 3 reactions and 4 genes.
The model file names no subsystems; reactions are grouped by the subsystem or pathway that their identifiers have in BiGG, VMH, KEGG or MetaCyc, so a group may be only a fragment of its pathway.

reaction | equation | compartment | EC | gene rule | PMID
4-hydroxy-5-phenyltetrahydro-1,3-oxazin-2-one:NAD+ oxidoreductase | NAD + 4-Hydroxy-5-phenyltetrahydro-1,3-oxazin-2-one <-> NADH + H+ + 5-Phenyl-1,3-oxazinane-2,4-dione | cytosol | 1.1.1.1 | 1585__SBML_DOTSBML_DOT__peg.1596 or 1585__SBML_DOTSBML_DOT__peg.851 or 1585__SBML_DOTSBML_DOT__peg.852 or 1585__SBML_DOTSBML_DOT__peg.853 | -
alcophosphamide:NAD+ oxidoreductase | NADH + H+ + Aldophosphamide <-> NAD + Alcophosphamide | cytosol | 1.1.1.1 | 1585__SBML_DOTSBML_DOT__peg.1596 or 1585__SBML_DOTSBML_DOT__peg.851 or 1585__SBML_DOTSBML_DOT__peg.852 or 1585__SBML_DOTSBML_DOT__peg.853 | -
2-phenyl-1,3-propanediol monocarbamate:NAD+ oxidoreductase | NAD + 2-Phenyl-1,3-propanediol monocarbamate <-> NADH + H+ + 3-Carbamoyl-2-phenylpropionaldehyde | cytosol | 1.1.1.1 | 1585__SBML_DOTSBML_DOT__peg.1596 or 1585__SBML_DOTSBML_DOT__peg.851 or 1585__SBML_DOTSBML_DOT__peg.852 or 1585__SBML_DOTSBML_DOT__peg.853 | -